Cardiolipin Biosynthesis CL(18:0/20:2(11Z,14Z)/16:0/20:3(11Z,14Z,17Z)) (SMP0650910)

Organism: Rattus norvegicus
Category: Metabolite Pathway / Metabolic
Propagated by homology from SMP0213003

Description:
Cardiolipin (CL) is an important component of the inner mitochondrial membrane where it constitutes about 20% of the total lipid composition. It is essential for the optimal function of numerous enzymes that are involved in mitochondrial energy metabolism (Wikipedia). Cardiolipin biosynthesis occurs mainly in the mitochondria, but there also exists an alternative synthesis route for CDP-diacylglycerol that takes place in the endoplasmic reticulum. This second route may supplement this pathway. All membrane-localized enzymes are coloured dark green in the image. First, dihydroxyacetone phosphate (or glycerone phosphate) from glycolysis is used by the cytosolic enzyme glycerol-3-phosphate dehydrogenase [NAD(+)] to synthesize sn-glycerol 3-phosphate. Second, the mitochondrial outer membrane enzyme glycerol-3-phosphate acyltransferase esterifies an acyl-group to the sn-1 position of sn-glycerol 3-phosphate to form 1-acyl-sn-glycerol 3-phosphate (lysophosphatidic acid or LPA). Third, the enzyme 1-acyl-sn-glycerol-3-phosphate acyltransferase converts LPA into phosphatidic acid (PA or 1,2-diacyl-sn-glycerol 3-phosphate) by esterifying an acyl-group to the sn-2 position of the glycerol backbone. PA is then transferred to the inner mitochondrial membrane to continue cardiolipin synthesis. Fourth, magnesium-dependent phosphatidate cytidylyltransferase catalyzes the conversion of PA into CDP-diacylglycerol. Fifth, CDP-diacylglycerol--glycerol-3-phosphate 3-phosphatidyltransferase synthesizes phosphatidylglycerophosphate (PGP). Sixth, phosphatidylglycerophosphatase and protein-tyrosine phosphatase dephosphorylates PGP to form phosphatidylglycerol (PG). Last, cardiolipin synthase catalyzes the synthesis of cardiolipin by transferring a phosphatidyl group from a second CDP-diacylglycerol to PG. It requires a divalent metal cation cofactor.

References:
PMID 15057822, PMID 22673903, PMID 15489334, PMID 15632090